Pathway: Biosynthesis of cofactors - Caulobacter sp. K31 (part 1 of 2)
KEGG pathway cak01240
Organism: Caulobacter sp. K31 (Prokaryotes > Bacteria > Alphaproteobacteria > Caulobacter)
Projected from a reference pathway through KEGG orthologs, so not all of it need apply to this organism.
Class: Pathway map

Tetrahydrofolate biosynthesis, GTP => THF (module M00126, complete in this genome):
1) GTP => Formamidopyrimidine nucleoside triphosphate. GTP + H2O <=> Formamidopyrimidine nucleoside triphosphate (R00428, EC 3.5.4.16). Catalysed by GTP cyclohydrolase IA: Caul_4064, Caul_4530.
2) Formamidopyrimidine nucleoside triphosphate => 2,5-Diaminopyrimidine nucleoside triphosphate. Formamidopyrimidine nucleoside triphosphate + H2O <=> 2,5-Diaminopyrimidine nucleoside triphosphate + Formate (R05046, EC 3.5.4.16). Catalysed by GTP cyclohydrolase IA: Caul_4064, Caul_4530.
3) 2,5-Diaminopyrimidine nucleoside triphosphate <=> 2,5-Diamino-6-(5'-triphosphoryl-3',4'-trihydroxy-2'-oxopentyl)-amino-4-oxopyrimidine (R05048, EC 3.5.4.16). Catalysed by GTP cyclohydrolase IA: Caul_4064, Caul_4530.
4) 2,5-Diamino-6-(5'-triphosphoryl-3',4'-trihydroxy-2'-oxopentyl)-amino-4-oxopyrimidine => 7,8-Dihydroneopterin 3'-triphosphate. 7,8-Dihydroneopterin 3'-triphosphate + H2O <=> 2,5-Diamino-6-(5'-triphosphoryl-3',4'-trihydroxy-2'-oxopentyl)-amino-4-oxopyrimidine (R04639, EC 3.5.4.16). Catalysed by GTP cyclohydrolase IA: Caul_4064, Caul_4530.
5) 7,8-Dihydroneopterin 3'-triphosphate => Dihydroneopterin phosphate. Reaction R04638. No gene is listed for this step.
6) Dihydroneopterin phosphate => 7,8-Dihydroneopterin. Reaction R04621. No gene is listed for this step.
  Alternative to steps 5-6: 7,8-Dihydroneopterin 3'-triphosphate => 7,8-Dihydroneopterin. 7,8-Dihydroneopterin 3'-triphosphate + 3 H2O <=> 7,8-Dihydroneopterin + 3 Orthophosphate (R04620, EC 3.1.3.1). Catalysed by alkaline phosphatase: Caul_3027; alkaline phosphatase D: Caul_0348, Caul_1743.
7) 7,8-Dihydroneopterin => 6-(Hydroxymethyl)-7,8-dihydropterin. 7,8-Dihydroneopterin <=> Glycolaldehyde + 6-(Hydroxymethyl)-7,8-dihydropterin (R03504, EC 4.1.2.25). Catalysed by 7,8-dihydroneopterin aldolase/epimerase/oxygenase: Caul_4345.
8) 6-(Hydroxymethyl)-7,8-dihydropterin => 6-Hydroxymethyl-7,8-dihydropterin diphosphate. ATP + 6-(Hydroxymethyl)-7,8-dihydropterin <=> AMP + 6-Hydroxymethyl-7,8-dihydropterin diphosphate (R03503, EC 2.7.6.3). Catalysed by 2-amino-4-hydroxy-6-hydroxymethyldihydropteridine diphosphokinase: Caul_1724.
9) From the product of step 7: 6-(Hydroxymethyl)-7,8-dihydropterin => Dihydropteroate. 6-(Hydroxymethyl)-7,8-dihydropterin + 4-Aminobenzoate <=> Dihydropteroate + H2O (R03066, EC 2.5.1.15). Catalysed by dihydropteroate synthase: Caul_4421.
10) From the product of step 8: 6-Hydroxymethyl-7,8-dihydropterin diphosphate => Dihydropteroate. 6-Hydroxymethyl-7,8-dihydropterin diphosphate + 4-Aminobenzoate <=> Diphosphate + Dihydropteroate (R03067, EC 2.5.1.15). Catalysed by dihydropteroate synthase: Caul_4421.
11) Dihydropteroate => Dihydrofolate. ATP + Dihydropteroate + L-Glutamate <=> ADP + Orthophosphate + Dihydrofolate (R02237, EC 6.3.2.12, 6.3.2.17). Catalysed by dihydrofolate synthase / folylpolyglutamate synthase: Caul_4979.
12) Dihydrofolate <=> Tetrahydrofolate. Tetrahydrofolate + NAD+ <=> Dihydrofolate + NADH + H+ (R00936, EC 1.5.1.3). Catalysed by dihydrofolate reductase: Caul_3387. Alternatively: Tetrahydrofolate + NADP+ <=> Dihydrofolate + NADPH + H+ (R00939, EC 1.5.1.3). Catalysed by dihydrofolate reductase: Caul_3387.

NAD biosynthesis, aspartate => quinolinate => NAD (module M00115, complete in this genome):
1) L-Aspartate => Iminoaspartate. L-Aspartate + Oxygen <=> Iminoaspartate + Hydrogen peroxide (R00481, EC 1.4.3.16). Catalysed by L-aspartate oxidase: Caul_4309. Alternatively: L-Aspartate + NAD+ <=> Iminoaspartate + NADH + H+ (R07410, EC 1.4.1.21). Catalysed by aspartate dehydrogenase: Caul_5291. Alternatively: L-Aspartate + NADP+ <=> Iminoaspartate + NADPH + H+ (R07407, EC 1.4.1.21). Catalysed by aspartate dehydrogenase: Caul_5291.
2) Iminoaspartate => Quinolinate. Quinolinate + 2 H2O + Orthophosphate <=> Iminoaspartate + Glycerone phosphate (R04292, EC 2.5.1.72). Catalysed by quinolinate synthase: Caul_4308.
3) Quinolinate => Nicotinate D-ribonucleotide. Nicotinate D-ribonucleotide + Diphosphate + CO2 <=> Quinolinate + 5-Phospho-alpha-D-ribose 1-diphosphate (R03348, EC 2.4.2.19). Catalysed by nicotinate-nucleotide pyrophosphorylase (carboxylating): Caul_4311.
4) Nicotinate D-ribonucleotide => Deamino-NAD+. ATP + Nicotinate D-ribonucleotide <=> Diphosphate + Deamino-NAD+ (R03005, EC 2.7.7.18). Catalysed by nicotinate-nucleotide adenylyltransferase: Caul_4718.
5) Deamino-NAD+ => NAD+. ATP + Deamino-NAD+ + L-Glutamine + H2O <=> AMP + Diphosphate + NAD+ + L-Glutamate (R00257, EC 6.3.5.1). Catalysed by NAD+ synthase (glutamine-hydrolysing): Caul_4914.

Pyrimidine ribonucleotide biosynthesis, UMP => UDP/UTP,CDP/CTP (module M00052, complete in this genome):
1) UMP <=> UDP. ATP + UMP <=> ADP + UDP (R00158, EC 2.7.4.22). Catalysed by uridylate kinase: Caul_2803.
2) UDP <=> UTP. ATP + UDP <=> ADP + UTP (R00156, EC 2.7.4.6). Catalysed by nucleoside-diphosphate kinase: Caul_2538.
3) UTP => CTP. ATP + UTP + Ammonia <=> ADP + Orthophosphate + CTP (R00571, EC 6.3.4.2). Catalysed by CTP synthase: Caul_2765. Alternatively: ATP + UTP + L-Glutamine + H2O <=> ADP + Orthophosphate + CTP + L-Glutamate (R00573, EC 6.3.4.2). Catalysed by CTP synthase: Caul_2765.
4) CTP <=> CDP. ATP + CDP <=> ADP + CTP (R00570, EC 2.7.4.6). Catalysed by nucleoside-diphosphate kinase: Caul_2538.

Pantothenate biosynthesis, valine/L-aspartate => pantothenate (module M00119, complete in this genome):
1) L-Valine <=> 3-Methyl-2-oxobutanoic acid. L-Valine + 2-Oxoglutarate <=> 3-Methyl-2-oxobutanoic acid + L-Glutamate (R01214, EC 2.6.1.42). Catalysed by branched-chain amino acid aminotransferase: Caul_4084, Caul_4200.
2) 3-Methyl-2-oxobutanoic acid => 2-Dehydropantoate. 5,10-Methylenetetrahydrofolate + 3-Methyl-2-oxobutanoic acid + H2O <=> Tetrahydrofolate + 2-Dehydropantoate (R01226, EC 2.1.2.11). Catalysed by 3-methyl-2-oxobutanoate hydroxymethyltransferase: Caul_2495.
3) 2-Dehydropantoate => (R)-Pantoate. (R)-Pantoate + NADP+ <=> 2-Dehydropantoate + NADPH + H+ (R02472, EC 1.1.1.169). Catalysed by 2-dehydropantoate 2-reductase: Caul_4708.
4) New starting compound: L-Aspartate => beta-Alanine. L-Aspartate <=> beta-Alanine + CO2 (R00489, EC 4.1.1.11). Catalysed by aspartate 1-decarboxylase: Caul_3536.
5) (R)-Pantoate + beta-Alanine => Pantothenate. ATP + (R)-Pantoate + beta-Alanine <=> AMP + Diphosphate + Pantothenate (R02473, EC 6.3.2.1). Catalysed by pantoate--beta-alanine ligase: Caul_3149.

Coenzyme A biosynthesis, pantothenate => CoA (module M00120, complete in this genome):
1) Pantothenate => D-4'-Phosphopantothenate. ATP + Pantothenate <=> ADP + D-4'-Phosphopantothenate (R03018, EC 2.7.1.33). Catalysed by type III pantothenate kinase: Caul_2817.
2) D-4'-Phosphopantothenate => (R)-4'-Phosphopantothenoyl-L-cysteine. CTP + D-4'-Phosphopantothenate + L-Cysteine <=> CMP + Diphosphate + (R)-4'-Phosphopantothenoyl-L-cysteine (R04231, EC 6.3.2.5). Catalysed by phosphopantothenoylcysteine decarboxylase / phosphopantothenate---cysteine ligase: Caul_5070.
3) (R)-4'-Phosphopantothenoyl-L-cysteine => Pantetheine 4'-phosphate. (R)-4'-Phosphopantothenoyl-L-cysteine <=> Pantetheine 4'-phosphate + CO2 (R03269, EC 4.1.1.36). Catalysed by phosphopantothenoylcysteine decarboxylase / phosphopantothenate---cysteine ligase: Caul_5070.
4) Pantetheine 4'-phosphate => Dephospho-CoA. ATP + Pantetheine 4'-phosphate <=> Diphosphate + Dephospho-CoA (R03035, EC 2.7.7.3). Catalysed by pantetheine-phosphate adenylyltransferase: Caul_2870.
5) Dephospho-CoA => CoA. ATP + Dephospho-CoA <=> ADP + CoA (R00130, EC 2.7.1.24). Catalysed by dephospho-CoA kinase: Caul_5012.

Biotin biosynthesis, pimeloyl-ACP/CoA => biotin (module M00123, complete in this genome):
1) Pimeloyl-[acyl-carrier protein] => 8-Amino-7-oxononanoate. Pimeloyl-[acyl-carrier protein] + L-Alanine <=> 8-Amino-7-oxononanoate + Acyl-carrier protein + CO2 (R10124, EC 2.3.1.47). Catalysed by 8-amino-7-oxononanoate synthase: Caul_1685, Caul_2875, Caul_5431.
2) New starting compound: Pimeloyl-CoA => 8-Amino-7-oxononanoate. Pimeloyl-CoA + L-Alanine <=> 8-Amino-7-oxononanoate + CoA + CO2 (R03210, EC 2.3.1.47). Catalysed by 8-amino-7-oxononanoate synthase: Caul_1685, Caul_2875, Caul_5431.
3) 8-Amino-7-oxononanoate => 7,8-Diaminononanoate. S-Adenosyl-L-methionine + 8-Amino-7-oxononanoate <=> S-Adenosyl-4-methylthio-2-oxobutanoate + 7,8-Diaminononanoate (R03231, EC 2.6.1.62). Catalysed by adenosylmethionine---8-amino-7-oxononanoate aminotransferase: Caul_2874.
4) 7,8-Diaminononanoate => Dethiobiotin. ATP + 7,8-Diaminononanoate + CO2 <=> ADP + Orthophosphate + Dethiobiotin (R03182, EC 6.3.3.3). Catalysed by dethiobiotin synthetase: Caul_2876.
5) Dethiobiotin => Biotin. Dethiobiotin + Sulfur donor + 2 S-Adenosyl-L-methionine + 2 e- + 2 H+ <=> Biotin + 2 L-Methionine + 2 5'-Deoxyadenosine (R01078, EC 2.8.1.6). Catalysed by biotin synthase: Caul_4625.

Molybdenum cofactor biosynthesis, GTP => molybdenum cofactor (module M00880, complete in this genome):
1) GTP => (8S)-3',8-Cyclo-7,8-dihydroguanosine 5'-triphosphate. GTP + S-Adenosyl-L-methionine + Reduced acceptor <=> (8S)-3',8-Cyclo-7,8-dihydroguanosine 5'-triphosphate + 5'-Deoxyadenosine + L-Methionine + Acceptor (R09394, EC 4.1.99.22). Catalysed by GTP 3',8-cyclase: Caul_0056, Caul_3860.
2) (8S)-3',8-Cyclo-7,8-dihydroguanosine 5'-triphosphate => Precursor Z. (8S)-3',8-Cyclo-7,8-dihydroguanosine 5'-triphosphate + H2O <=> Precursor Z + Diphosphate (R11372, EC 4.6.1.17). Catalysed by cyclic pyranopterin monophosphate synthase: Caul_0060.
3) Precursor Z => Molybdopterin. Precursor Z + 2 Thiocarboxy-[sulfur-carrier protein] <=> Molybdopterin + 2 Sulfur-carrier protein (R09395, EC 2.8.1.12). Catalysed by molybdopterin synthase catalytic subunit: Caul_0058.
4) Molybdopterin => Adenylated molybdopterin. ATP + Molybdopterin <=> Diphosphate + Adenylated molybdopterin (R09726, EC 2.7.7.75). Catalysed by molybdopterin adenylyltransferase: Caul_0059, Caul_3855.
5) Adenylated molybdopterin => Molybdoenzyme molybdenum cofactor. Adenylated molybdopterin + Molybdate <=> Molybdoenzyme molybdenum cofactor + AMP + H2O (R09735, EC 2.10.1.1). Catalysed by molybdopterin molybdotransferase: Caul_3856, Caul_4455.

Adenine ribonucleotide biosynthesis, IMP => ADP,ATP (module M00049, complete in this genome):
1) IMP => N6-(1,2-Dicarboxyethyl)-AMP. GTP + IMP + L-Aspartate <=> GDP + Orthophosphate + N6-(1,2-Dicarboxyethyl)-AMP (R01135, EC 6.3.4.4). Catalysed by adenylosuccinate synthase: Caul_0658.
2) N6-(1,2-Dicarboxyethyl)-AMP => AMP. N6-(1,2-Dicarboxyethyl)-AMP <=> Fumarate + AMP (R01083, EC 4.3.2.2). Catalysed by adenylosuccinate lyase: Caul_3439.
3) AMP => ADP. ATP + AMP <=> 2 ADP (R00127, EC 2.7.4.3). Catalysed by adenylate kinase: Caul_1162, Caul_1635.
4) ADP => ATP. ATP + NDP <=> ADP + Nucleoside triphosphate (R00331, EC 2.7.4.6). Catalysed by nucleoside-diphosphate kinase: Caul_2538.

Lipoic acid biosynthesis, plants and bacteria, octanoyl-ACP => dihydrolipoyl-E2/H (module M00881, complete in this genome):
1) Octanoyl-[acp] => [Lipoyl-carrier protein E2]-N6-octanoyl-L-lysine. Octanoyl-[acp] + Lipoyl-carrier protein E2 <=> [Lipoyl-carrier protein E2]-N6-octanoyl-L-lysine + Acyl-carrier protein (R12427, EC 2.3.1.181). Catalysed by lipoyl(octanoyl) transferase: Caul_3161.
2) [Lipoyl-carrier protein E2]-N6-octanoyl-L-lysine => Enzyme N6-(dihydrolipoyl)lysine. [Lipoyl-carrier protein E2]-N6-octanoyl-L-lysine + [Fe-S] cluster scaffold protein carrying a [4Fe-4S]2+ cluster + 2 S-Adenosyl-L-methionine + 2 Reduced [2Fe-2S] ferredoxin + 8 H+ <=> Enzyme N6-(dihydrolipoyl)lysine + [Fe-S] cluster scaffold protein + 2 Hydrogen sulfide + 4 Fe2+ + 2 L-Methionine + 2 5'-Deoxyadenosine + 2 Oxidized [2Fe-2S] ferredoxin (R12423, EC 2.8.1.8). Catalysed by lipoyl synthase: Caul_2751.
3) From the substrate of step 1: Octanoyl-[acp] => [Glycine cleavage system H]-N6-octanoyl-L-lysine. Octanoyl-[acp] + Glycine cleavage system H <=> [Glycine cleavage system H]-N6-octanoyl-L-lysine + Acyl-carrier protein (R12428, EC 2.3.1.181). Catalysed by lipoyl(octanoyl) transferase: Caul_3161.
4) [Glycine cleavage system H]-N6-octanoyl-L-lysine => Dihydrolipoylprotein. [Glycine cleavage system H]-N6-octanoyl-L-lysine + [Fe-S] cluster scaffold protein carrying a [4Fe-4S]2+ cluster + 2 S-Adenosyl-L-methionine + 2 Reduced [2Fe-2S] ferredoxin + 8 H+ <=> Dihydrolipoylprotein + [Fe-S] cluster scaffold protein + 2 Hydrogen sulfide + 4 Fe2+ + 2 L-Methionine + 2 5'-Deoxyadenosine + 2 Oxidized [2Fe-2S] ferredoxin (R12424, EC 2.8.1.8). Catalysed by lipoyl synthase: Caul_2751.

Glutathione biosynthesis, glutamate => glutathione (module M00118, complete in this genome):
1) L-Glutamate => gamma-L-Glutamyl-L-cysteine. ATP + L-Glutamate + L-Cysteine <=> ADP + Orthophosphate + gamma-L-Glutamyl-L-cysteine (R00894, EC 6.3.2.2). Catalysed by glutamate---cysteine ligase: Caul_0372.
2) gamma-L-Glutamyl-L-cysteine => Glutathione. ATP + gamma-L-Glutamyl-L-cysteine + Glycine <=> ADP + Orthophosphate + Glutathione (R00497, EC 6.3.2.3). Catalysed by glutathione synthase: Caul_0178.

Heme biosynthesis, plants and bacteria, glutamate => heme (module M00121, partly present):
1) L-Glutamate => L-Glutamyl-tRNA(Glu). tRNA(Glu) + L-Glutamate + ATP <=> L-Glutamyl-tRNA(Glu) + Diphosphate + AMP (R05578, EC 6.1.1.17). Catalysed by glutamyl-tRNA synthetase: Caul_2786.
2) L-Glutamyl-tRNA(Glu) => (S)-4-Amino-5-oxopentanoate. Reaction R04109. No gene is listed for this step.
3) (S)-4-Amino-5-oxopentanoate => 5-Aminolevulinate. 5-Aminolevulinate <=> (S)-4-Amino-5-oxopentanoate (R02272, EC 5.4.3.8). Catalysed by glutamate-1-semialdehyde 2,1-aminomutase: Caul_3953.
4) 5-Aminolevulinate => Porphobilinogen. 2 5-Aminolevulinate <=> Porphobilinogen + 2 H2O (R00036, EC 4.2.1.24). Catalysed by porphobilinogen synthase: Caul_3057.
5) Porphobilinogen => Hydroxymethylbilane. 4 Porphobilinogen + H2O <=> Hydroxymethylbilane + 4 Ammonia (R00084, EC 2.5.1.61). Catalysed by hydroxymethylbilane synthase: Caul_0118.
6) Hydroxymethylbilane => Uroporphyrinogen III. Hydroxymethylbilane <=> Uroporphyrinogen III + H2O (R03165, EC 4.2.1.75). Catalysed by uroporphyrinogen-III synthase: Caul_0119.
7) Uroporphyrinogen III => Coproporphyrinogen III. Uroporphyrinogen III <=> Coproporphyrinogen III + 4 CO2 (R03197, EC 4.1.1.37). Catalysed by uroporphyrinogen decarboxylase: Caul_5016.
8) Coproporphyrinogen III => Protoporphyrinogen IX. Coproporphyrinogen III + Oxygen <=> Protoporphyrinogen IX + 2 CO2 + 2 H2O (R03220, EC 1.3.3.3). Catalysed by coproporphyrinogen III oxidase: Caul_0699. Alternatively: Coproporphyrinogen III + 2 S-Adenosyl-L-methionine <=> Protoporphyrinogen IX + 2 CO2 + 2 L-Methionine + 2 5'-Deoxyadenosine (R06895, EC 1.3.98.3). Catalysed by oxygen-independent coproporphyrinogen III oxidase: Caul_3872.
9) Protoporphyrinogen IX => Protoporphyrin. Protoporphyrinogen IX + 3 Acceptor <=> Protoporphyrin + 3 Reduced acceptor (R12605, EC 1.3.99.-). Catalysed by protoporphyrinogen IX oxidase: Caul_5018.
10) Protoporphyrin => Heme. Protoporphyrin + Fe2+ <=> Heme + 2 H+ (R00310, EC 4.98.1.1). Catalysed by protoporphyrin/coproporphyrin ferrochelatase: Caul_5017.

Cobalamin biosynthesis, cobyrinate a,c-diamide => cobalamin (module M00122, partly present):
1) Cob(II)yrinate a,c diamide => Adenosyl cobyrinate a,c diamide. 2 ATP + 2 Cob(II)yrinate a,c diamide + [Reduced NADPH---hemoprotein reductase] <=> 2 Triphosphate + 2 Adenosyl cobyrinate a,c diamide + [Oxidized NADPH---hemoprotein reductase] (R12184, EC 2.5.1.17). Catalysed by cob(I)alamin adenosyltransferase: Caul_1049; cob(I)alamin adenosyltransferase: Caul_2737.
2) Adenosyl cobyrinate a,c diamide => Adenosyl cobyrinate hexaamide. Adenosyl cobyrinate a,c diamide + 4 L-Glutamine + 4 ATP + 4 H2O <=> Adenosyl cobyrinate hexaamide + 4 L-Glutamate + 4 Orthophosphate + 4 ADP (R05225, EC 6.3.5.10). Catalysed by adenosylcobyric acid synthase: Caul_2617.
3) Adenosyl cobyrinate hexaamide => Adenosyl cobinamide. ATP + Adenosyl cobyrinate hexaamide + (R)-1-Aminopropan-2-ol <=> ADP + Orthophosphate + Adenosyl cobinamide (R07302, EC 6.3.1.10). Catalysed by cobalamin biosynthesis protein CobC: Caul_2736; adenosylcobinamide-phosphate synthase: Caul_2741.
4) Adenosyl cobinamide => Adenosyl cobinamide phosphate. Adenosyl cobinamide + ATP <=> Adenosyl cobinamide phosphate + ADP (R05221, EC 2.7.1.156). Catalysed by adenosylcobinamide kinase / adenosylcobinamide-phosphate guanylyltransferase: Caul_2734. Alternatively: Adenosyl cobinamide + GTP <=> Adenosyl cobinamide phosphate + GDP (R06558, EC 2.7.1.156). Catalysed by adenosylcobinamide kinase / adenosylcobinamide-phosphate guanylyltransferase: Caul_2734.
  Alternative to steps 3-4: Adenosyl cobyrinate hexaamide => Adenosyl cobinamide phosphate. Adenosyl cobyrinate hexaamide + D-1-Aminopropan-2-ol O-phosphate + ATP <=> Adenosyl cobinamide phosphate + ADP + Orthophosphate (R06529, EC 6.3.1.10). Catalysed by cobalamin biosynthesis protein CobC: Caul_2736; adenosylcobinamide-phosphate synthase: Caul_2741.
5) Adenosyl cobinamide phosphate => Adenosine-GDP-cobinamide. Adenosyl cobinamide phosphate + GTP <=> Adenosine-GDP-cobinamide + Diphosphate (R05222, EC 2.7.7.62). Catalysed by adenosylcobinamide kinase / adenosylcobinamide-phosphate guanylyltransferase: Caul_2734.
6) New starting compound: Dimethylbenzimidazole => N1-(5-Phospho-alpha-D-ribosyl)-5,6-dimethylbenzimidazole. Nicotinate D-ribonucleotide + Dimethylbenzimidazole <=> Nicotinate + N1-(5-Phospho-alpha-D-ribosyl)-5,6-dimethylbenzimidazole + H+ (R04148, EC 2.4.2.21). Catalysed by nicotinate-nucleotide--dimethylbenzimidazole phosphoribosyltransferase: Caul_2047, Caul_2742.
7) N1-(5-Phospho-alpha-D-ribosyl)-5,6-dimethylbenzimidazole => alpha-Ribazole. Reaction R04594. No gene is listed for this step.
8) Adenosine-GDP-cobinamide + alpha-Ribazole => Cobamide coenzyme. Cobamide coenzyme + GMP <=> Adenosine-GDP-cobinamide + alpha-Ribazole (R05223, EC 2.7.8.26). Catalysed by adenosylcobinamide-GDP ribazoletransferase: Caul_2743.

Pimeloyl-ACP biosynthesis, BioC-BioH pathway, malonyl-ACP => pimeloyl-ACP (module M00572, partly present):
1) Malonyl-[acyl-carrier protein] => Malonyl-[acp] methyl ester. Reaction R09543. No gene is listed for this step.
2) Malonyl-[acp] methyl ester => 3-Ketoglutaryl-[acp] methyl ester. Malonyl-[acp] methyl ester + Malonyl-[acyl-carrier protein] <=> 3-Ketoglutaryl-[acp] methyl ester + CO2 + Acyl-carrier protein (R10115, EC 2.3.1.179, 2.3.1.41). Catalysed by 3-oxoacyl-[acyl-carrier-protein] synthase I: Caul_5061; 3-oxoacyl-[acyl-carrier-protein] synthase II: Caul_2520.
3) 3-Ketoglutaryl-[acp] methyl ester => 3-Hydroxyglutaryl-[acp] methyl ester. 3-Ketoglutaryl-[acp] methyl ester + NADPH + H+ <=> 3-Hydroxyglutaryl-[acp] methyl ester + NADP+ (R10116, EC 1.1.1.100). Catalysed by 3-oxoacyl-[acyl-carrier protein] reductase: Caul_0440, Caul_0577, Caul_0993, Caul_1370, Caul_1887, Caul_1891, Caul_2518, Caul_2720, Caul_5117.
4) 3-Hydroxyglutaryl-[acp] methyl ester => Enoylglutaryl-[acp] methyl ester. 3-Hydroxyglutaryl-[acp] methyl ester <=> Enoylglutaryl-[acp] methyl ester + H2O (R10117, EC 4.2.1.59). Catalysed by 3-hydroxyacyl-[acyl-carrier-protein] dehydratase: Caul_2794.
5) Enoylglutaryl-[acp] methyl ester => Glutaryl-[acp] methyl ester. Enoylglutaryl-[acp] methyl ester + NADPH + H+ <=> Glutaryl-[acp] methyl ester + NADP+ (R10118, EC 1.3.1.10). Catalysed by enoyl-[acyl-carrier protein] reductase I: Caul_5064.
6) Glutaryl-[acp] methyl ester => 3-Ketopimeloyl-[acp] methyl ester. Glutaryl-[acp] methyl ester + Malonyl-[acyl-carrier protein] <=> 3-Ketopimeloyl-[acp] methyl ester + CO2 + Acyl-carrier protein (R10119, EC 2.3.1.179, 2.3.1.41). Catalysed by 3-oxoacyl-[acyl-carrier-protein] synthase I: Caul_5061; 3-oxoacyl-[acyl-carrier-protein] synthase II: Caul_2520.
7) 3-Ketopimeloyl-[acp] methyl ester => 3-Hydroxypimeloyl-[acp] methyl ester. 3-Ketopimeloyl-[acp] methyl ester + NADPH + H+ <=> 3-Hydroxypimeloyl-[acp] methyl ester + NADP+ (R10120, EC 1.1.1.100). Catalysed by 3-oxoacyl-[acyl-carrier protein] reductase: Caul_0440, Caul_0577, Caul_0993, Caul_1370, Caul_1887, Caul_1891, Caul_2518, Caul_2720, Caul_5117.
8) 3-Hydroxypimeloyl-[acp] methyl ester => Enoylpimeloyl-[acp] methyl ester. 3-Hydroxypimeloyl-[acp] methyl ester <=> Enoylpimeloyl-[acp] methyl ester + H2O (R10121, EC 4.2.1.59). Catalysed by 3-hydroxyacyl-[acyl-carrier-protein] dehydratase: Caul_2794.
9) Enoylpimeloyl-[acp] methyl ester => Pimeloyl-[acyl-carrier protein] methyl ester. Enoylpimeloyl-[acp] methyl ester + NADPH + H+ <=> Pimeloyl-[acyl-carrier protein] methyl ester + NADP+ (R10122, EC 1.3.1.10). Catalysed by enoyl-[acyl-carrier protein] reductase I: Caul_5064.
10) Pimeloyl-[acyl-carrier protein] methyl ester => Pimeloyl-[acyl-carrier protein]. Reaction R09725. No gene is listed for this step.

Ubiquinone biosynthesis, prokaryotes, chorismate (+ polyprenyl-PP) => ubiquinol (module M00117, partly present):
1) Chorismate <=> 4-Hydroxybenzoate. Reaction R01302. No gene is listed for this step.
2) 4-Hydroxybenzoate + all-trans-Polyprenyl diphosphate => 4-Hydroxy-3-polyprenylbenzoate. all-trans-Polyprenyl diphosphate + 4-Hydroxybenzoate <=> 4-Hydroxy-3-polyprenylbenzoate + Diphosphate (R05000, EC 2.5.1.39). Catalysed by 4-hydroxybenzoate polyprenyltransferase: Caul_0359.
3) 4-Hydroxy-3-polyprenylbenzoate => 2-Polyprenylphenol. 2-Polyprenylphenol + CO2 <=> 4-Hydroxy-3-polyprenylbenzoate (R04985, EC 4.1.1.98). Catalysed by 4-hydroxy-3-polyprenylbenzoate decarboxylase: Caul_0354; flavin prenyltransferase: Caul_0910.
4) 2-Polyprenylphenol => 2-Polyprenyl-6-hydroxyphenol. Reaction R08768. No gene is listed for this step.
5) 2-Polyprenyl-6-hydroxyphenol => 2-Polyprenyl-6-methoxyphenol. 2-Polyprenyl-6-hydroxyphenol + S-Adenosyl-L-methionine <=> 2-Polyprenyl-6-methoxyphenol + S-Adenosyl-L-homocysteine (R08769, EC 2.1.1.222). Catalysed by 2-polyprenyl-6-hydroxyphenyl methylase / 3-demethylubiquinone-9 3-methyltransferase: Caul_0947.
